Alternate Carbon and Nitrogen source, Dipeptide Metabolism in an organism or community that the file does not name
Subsystem of 1114 (emmaatlls/git_repository_emma), a genome-scale metabolic model of an organism or community that the file does not name. It holds 13 reactions and 1 gene.
The model file names no subsystems; reactions are grouped by the subsystem or pathway that their identifiers have in BiGG, VMH, KEGG or MetaCyc, so a group may be only a fragment of its pathway.

reaction | equation | compartment | EC | gene rule | PMID
Aminopeptidase  Ala His | L alaninylhistidine + H2O -> L-Alanine + L-Histidine | cytosol | - | OCMEHE_02580 | -
Aminopeptidase  Ala Leu | L alaninylleucine + H2O -> L-Alanine + L-Leucine | cytosol | - | OCMEHE_02580 | -
Hydrolysis of Leucylleucine in the small intestine for cellular uptake | H2O + Leucylleucine <-> 2 L-Leucine | cytosol | 3.4.13 | OCMEHE_02580 | -
Aminopeptidase  Ala Thr | L alaninylthreonine + H2O -> L-Alanine + L-Threonine | cytosol | - | OCMEHE_02580 | -
Aminopeptidase  Ala Trp | L alaninyltryptophan + H2O -> L-Alanine + L-Tryptophan | cytosol | - | OCMEHE_02580 | -
Aminopeptidase  Gly Gln | L glycinylglutamine + H2O -> L-Glutamine + Glycine | cytosol | - | OCMEHE_02580 | -
Aminopeptidase  Gly Glu | L glycinylglutamate + H2O -> L-Glutamate + Glycine | cytosol | - | OCMEHE_02580 | -
Aminopeptidase  Gly Met | L Glycinylmethionine + H2O -> Glycine + L-Methionine | cytosol | - | OCMEHE_02580 | -
Aminopeptidase  Gly Ser | L glycinylserine + H2O -> Glycine + L-Serine | cytosol | - | OCMEHE_02580 | -
Aminopeptidase  His Gly | H2O + L histidinylglycine -> Glycine + L-Histidine | cytosol | - | OCMEHE_02580 | -
Aminopeptidase  His His | H2O + L histidinylhistidine -> 2 L-Histidine | cytosol | - | OCMEHE_02580 | -
Hydrolysis of glycylycine for uptake | Glycylglycine + H2O -> 2 Glycine | cytosol | - | OCMEHE_02580 | -
Hydrolysis of glycylphenylalanine | Glycylphenylalanine + H2O -> Glycine + L-Phenylalanine | cytosol | 3.4.11.2 | OCMEHE_02580 | -